Cardiolipin Biosynthesis CL(18:0/20:3(11Z,14Z,17Z)/22:6(4Z,7Z,10Z,13Z,16Z,19Z)/20:2(11Z,14Z)) (SMP0248078)

Organism: Homo sapiens
Category: Metabolite Pathway / Metabolic

Reactions among these elements:
1. Dihydroxyacetone phosphate + NADH => Glycerol 3-phosphate + NAD; catalyst: Glycerol-3-phosphate dehydrogenase [NAD(+)], cytoplasmic (GPD1)

Proteins:
Glycerol-3-phosphate dehydrogenase [NAD(+)], cytoplasmic (GPD1, P21695); 1-Acyl-sn-glycerol-3-phosphate acyltransferase epsilon (AGPAT5, Q9NUQ2); Phosphatidate cytidylyltransferase 2 (CDS2, O95674); CDP-diacylglycerol--glycerol-3-phosphate 3-phosphatidyltransferase, mitochondrial (PGS1, Q32NB8); Phosphatidylglycerophosphatase and protein-tyrosine phosphatase 1 (PTPMT1, Q8WUK0); Cardiolipin synthase (CRLS1, Q9UJA2); Glycerol-3-phosphate acyltransferase

Genes in the diagram:
GPAM

Metabolites:
CDP-DG(22:6(4Z,7Z,10Z,13Z,16Z,19Z)/20:2(11Z,14Z)); Coenzyme A; Cytidine monophosphate; Cytidine triphosphate; Dihydroxyacetone phosphate; Eicosatrienoyl-CoA; Glycerol 3-phosphate; Heptadecanoyl-CoA; Hydrogen Ion; LysoPA(18:0/0:0); NAD; NADH; PG(16:0/16:0); Phosphate; Pyrophosphate; Water

Summary:
Cardiolipin (CL) is an important component of the inner mitochondrial membrane where it constitutes about 20% of the total lipid composition. It is essential for the optimal function of numerous enzymes that are involved in mitochondrial energy metabolism (Wikipedia). Cardiolipin biosynthesis occurs mainly in the mitochondria, but there also exists an alternative synthesis route for CDP-diacylglycerol that takes place in the endoplasmic reticulum. This second route may supplement this pathway. All membrane-localized enzymes are coloured dark green in the image. First, dihydroxyacetone phosphate (or glycerone phosphate) from glycolysis is used by the cytosolic enzyme glycerol-3-phosphate dehydrogenase [NAD(+)] to synthesize sn-glycerol 3-phosphate. Second, the mitochondrial outer membrane enzyme glycerol-3-phosphate acyltransferase esterifies an acyl-group to the sn-1 position of sn-glycerol 3-phosphate to form 1-acyl-sn-glycerol 3-phosphate (lysophosphatidic acid or LPA). Third, the enzyme 1-acyl-sn-glycerol-3-phosphate acyltransferase converts LPA into phosphatidic acid (PA or 1,2-diacyl-sn-glycerol 3-phosphate) by esterifying an acyl-group to the sn-2 position of the glycerol backbone. PA is then transferred to the inner mitochondrial membrane to continue cardiolipin synthesis. Fourth, magnesium-dependent phosphatidate cytidylyltransferase catalyzes the conversion of PA into CDP-diacylglycerol. Fifth, CDP-diacylglycerol--glycerol-3-phosphate 3-phosphatidyltransferase synthesizes phosphatidylglycerophosphate (PGP). Sixth, phosphatidylglycerophosphatase and protein-tyrosine phosphatase dephosphorylates PGP to form phosphatidylglycerol (PG). Last, cardiolipin synthase catalyzes the synthesis of cardiolipin by transferring a phosphatidyl group from a second CDP-diacylglycerol to PG. It requires a divalent metal cation cofactor.

References:
PMID 16678169, PMID 21173190, PMID 22409430, PMID 18238778, PMID 16460752, PMID 24549054, PMID 7772607, PMID 14702039, PMID 17974005